35517.0 (lanl/friendlyNets): Phenylalanine, tyrosine and tryptophan biosynthesis
Organism: [Eubacterium] brachy
9 reactions and 5 genes.
The model file names no subsystems; reactions are grouped by the subsystem or pathway that their identifiers have in BiGG, VMH, KEGG or MetaCyc, so a group may be only a fragment of its pathway.

reaction | equation | compartment | EC | gene rule | PMID
Phosphoenolpyruvate:D-erythrose-4-phosphate C-(1-carboxyvinyl)transferase (phosphate hydrolysing, 2-carboxy-2-oxoethyl-forming) | H2O + Phosphoenolpyruvate + D-Erythrose4-phosphate => Phosphate + DAHP | cytosol | 2.5.1.54, 4.1.2.15 | MBF1133997.1 | -
2-Dehydro-3-deoxy-D-arabino-heptonate 7-phosphate phosphate-lyase (cyclyzing) | DAHP => 5-Dehydroquinate + Phosphate | cytosol | 4.2.3.4 | MBF1133998.1 | -
3-Dehydroquinate hydro-lyase | 5-Dehydroquinate => H2O + 3-Dehydroshikimate | cytosol | 4.2.1.10 | - | -
Shikimate:NADP+ 3-oxidoreductase | 3-Dehydroshikimate + NADPH + H+ => NADP + Shikimate | cytosol | 1.1.1.25, 1.1.1.282 | - | -
ATP:shikimate 3-phosphotransferase | Shikimate + ATP => 3-phosphoshikimate + ADP + H+ | cytosol | 2.7.1.71 | MBF1133746.1 | -
Phosphoenolpyruvate:3-phosphoshikimate 5-O-(1-carboxyvinyl)-transferase | Phosphoenolpyruvate + 3-phosphoshikimate <=> Phosphate + 5-O--1-Carboxyvinyl-3-phosphoshikimate | cytosol | 2.5.1.19 | MBF1133999.1 | -
5-O-(1-Carboxyvinyl)-3-phosphoshikimate phosphate-lyase (chorismate-forming) | 5-O--1-Carboxyvinyl-3-phosphoshikimate => Chorismate + Phosphate | cytosol | 4.2.3.5 | MBF1134000.1 | -
Chorismate pyruvatemutase | Chorismate => Prephenate | cytosol | 5.4.99.5 | - | -
Prephenate:NAD+ oxidoreductase(decarboxylating) | NAD + Prephenate => NADH + p-hydroxyphenylpyruvate + CO2 | cytosol | 1.3.1.12 | MBF1133999.1 | -

Genes: MBF1133746.1, MBF1133999.1, MBF1133998.1, MBF1134000.1, MBF1133997.1